A KEGG organism pathway
Organism: Listeria monocytogenes SLCC5850 (serotype 1/2a) (Prokaryotes > Bacteria > Bacilli > Listeria)
Genes are placed on KEGG's reference pathway by orthology. The organism may not use every step.

Reaction sequence 1
Step 1: 5-Phospho-alpha-D-ribose 1-diphosphate + L-Glutamine => 5-Phosphoribosylamine. 5-Phosphoribosylamine + Diphosphate + L-Glutamate <=> L-Glutamine + 5-Phospho-alpha-D-ribose 1-diphosphate + H2O (R01072, EC 2.4.2.14). Catalysed by amidophosphoribosyltransferase: purF (LMOSLCC5850_1830).
Step 2: 5-Phosphoribosylamine => 5'-Phosphoribosylglycinamide. ATP + 5-Phosphoribosylamine + Glycine <=> ADP + Orthophosphate + 5'-Phosphoribosylglycinamide (R04144, EC 6.3.4.13). Catalysed by phosphoribosylamine---glycine ligase: purD (LMOSLCC5850_1826).
Step 3: 5'-Phosphoribosylglycinamide => 5'-Phosphoribosyl-N-formylglycinamide. 10-Formyltetrahydrofolate + 5'-Phosphoribosylglycinamide <=> Tetrahydrofolate + 5'-Phosphoribosyl-N-formylglycinamide (R04325, EC 2.1.2.2). Catalysed by phosphoribosylglycinamide formyltransferase 1: purN (LMOSLCC5850_1828).
Step 4: 5'-Phosphoribosyl-N-formylglycinamide => 2-(Formamido)-N1-(5'-phosphoribosyl)acetamidine. ATP + 5'-Phosphoribosyl-N-formylglycinamide + L-Glutamine + H2O <=> ADP + Orthophosphate + 2-(Formamido)-N1-(5'-phosphoribosyl)acetamidine + L-Glutamate (R04463, EC 6.3.5.3). Catalysed by phosphoribosylformylglycinamidine synthase subunit PurS: purS (LMOSLCC5850_1833); phosphoribosylformylglycinamidine synthase subunit PurQ / glutaminase: purQ (LMOSLCC5850_1832); phosphoribosylformylglycinamidine synthase subunit PurL: purL (LMOSLCC5850_1831).
Step 5: 2-(Formamido)-N1-(5'-phosphoribosyl)acetamidine => Aminoimidazole ribotide. ATP + 2-(Formamido)-N1-(5'-phosphoribosyl)acetamidine <=> ADP + Orthophosphate + Aminoimidazole ribotide (R04208, EC 6.3.3.1). Catalysed by phosphoribosylformylglycinamidine cyclo-ligase: purM (LMOSLCC5850_1829).
Step 6: Aminoimidazole ribotide => 5-Carboxyamino-1-(5-phospho-D-ribosyl)imidazole. ATP + Aminoimidazole ribotide + HCO3- <=> ADP + Orthophosphate + 5-Carboxyamino-1-(5-phospho-D-ribosyl)imidazole (R07404, EC 6.3.4.18). Catalysed by 5-(carboxyamino)imidazole ribonucleotide synthase: purK (LMOSLCC5850_1836).
Step 7: 5-Carboxyamino-1-(5-phospho-D-ribosyl)imidazole <=> 1-(5-Phospho-D-ribosyl)-5-amino-4-imidazolecarboxylate (R07405, EC 5.4.99.18). Catalysed by 5-(carboxyamino)imidazole ribonucleotide mutase: purE (LMOSLCC5850_1837).
Step 8: 1-(5-Phospho-D-ribosyl)-5-amino-4-imidazolecarboxylate <=> 1-(5'-Phosphoribosyl)-5-amino-4-(N-succinocarboxamide)-imidazole. ATP + 1-(5-Phospho-D-ribosyl)-5-amino-4-imidazolecarboxylate + L-Aspartate <=> ADP + Orthophosphate + 1-(5'-Phosphoribosyl)-5-amino-4-(N-succinocarboxamide)-imidazole (R04591, EC 6.3.2.6). Catalysed by phosphoribosylaminoimidazole-succinocarboxamide synthase: purC (LMOSLCC5850_1834).
Step 9: 1-(5'-Phosphoribosyl)-5-amino-4-(N-succinocarboxamide)-imidazole <=> 1-(5'-Phosphoribosyl)-5-amino-4-imidazolecarboxamide. 1-(5'-Phosphoribosyl)-5-amino-4-(N-succinocarboxamide)-imidazole <=> Fumarate + 1-(5'-Phosphoribosyl)-5-amino-4-imidazolecarboxamide (R04559, EC 4.3.2.2). Catalysed by adenylosuccinate lyase: purB (LMOSLCC5850_1835).
Step 10: 1-(5'-Phosphoribosyl)-5-amino-4-imidazolecarboxamide => 1-(5'-Phosphoribosyl)-5-formamido-4-imidazolecarboxamide. 10-Formyltetrahydrofolate + 1-(5'-Phosphoribosyl)-5-amino-4-imidazolecarboxamide <=> Tetrahydrofolate + 1-(5'-Phosphoribosyl)-5-formamido-4-imidazolecarboxamide (R04560, EC 2.1.2.3). Catalysed by phosphoribosylaminoimidazolecarboxamide formyltransferase / IMP cyclohydrolase: purH (LMOSLCC5850_1827).
Step 11: 1-(5'-Phosphoribosyl)-5-formamido-4-imidazolecarboxamide <=> IMP. IMP + H2O <=> 1-(5'-Phosphoribosyl)-5-formamido-4-imidazolecarboxamide (R01127, EC 3.5.4.10). Catalysed by phosphoribosylaminoimidazolecarboxamide formyltransferase / IMP cyclohydrolase: purH.

Reaction sequence 2
Step 1: IMP => Xanthosine 5'-phosphate. IMP + NAD+ + H2O <=> Xanthosine 5'-phosphate + NADH + H+ (R01130, EC 1.1.1.205). Catalysed by IMP dehydrogenase: LMOSLCC5850_0128, guaB (LMOSLCC5850_2771).
Step 2: Xanthosine 5'-phosphate => GMP. ATP + Xanthosine 5'-phosphate + Ammonia <=> AMP + Diphosphate + GMP (R01230, EC 6.3.5.2). Catalysed by GMP synthase (glutamine-hydrolysing): guaA (LMOSLCC5850_1102). Alternatively: ATP + Xanthosine 5'-phosphate + L-Glutamine + H2O <=> AMP + Diphosphate + GMP + L-Glutamate (R01231, EC 6.3.5.2). Catalysed by GMP synthase (glutamine-hydrolysing): guaA.
Step 3: GMP <=> GDP. ATP + GMP <=> ADP + GDP (R00332, EC 2.7.4.8). Catalysed by guanylate kinase: gmk (LMOSLCC5850_1889).
Step 4: GDP <=> GTP. ATP + GDP <=> ADP + GTP (R00330, EC 2.7.4.6). Catalysed by nucleoside-diphosphate kinase: ndk (LMOSLCC5850_1991).

Reaction sequence 3
Step 1: IMP => N6-(1,2-Dicarboxyethyl)-AMP. GTP + IMP + L-Aspartate <=> GDP + Orthophosphate + N6-(1,2-Dicarboxyethyl)-AMP (R01135, EC 6.3.4.4). Catalysed by adenylosuccinate synthase: purA (LMOSLCC5850_0056).
Step 2: N6-(1,2-Dicarboxyethyl)-AMP => AMP. N6-(1,2-Dicarboxyethyl)-AMP <=> Fumarate + AMP (R01083, EC 4.3.2.2). Catalysed by adenylosuccinate lyase: purB.
Step 3: AMP <=> ADP. ATP + AMP <=> 2 ADP (R00127, EC 2.7.4.3). Catalysed by adenylate kinase: adk (LMOSLCC5850_2622).
Step 4: ADP <=> ATP. ATP + NDP <=> ADP + Nucleoside triphosphate (R00331, EC 2.7.4.6). Catalysed by nucleoside-diphosphate kinase: ndk.

Reaction sequence 4
Step 1: ADP => dADP. dADP + Thioredoxin disulfide + H2O <=> Thioredoxin + ADP (R02017, EC 1.17.4.1). Catalysed by ribonucleoside-diphosphate reductase alpha chain: nrdA (LMOSLCC5850_2222); ribonucleoside-diphosphate reductase beta chain: nrdB (LMOSLCC5850_2221).
Step 2: dADP <=> dATP. ATP + dADP <=> ADP + dATP (R01137, EC 2.7.4.6). Catalysed by nucleoside-diphosphate kinase: ndk.
Step 3: New starting compound: GDP => dGDP. dGDP + Thioredoxin disulfide + H2O <=> GDP + Thioredoxin (R02019, EC 1.17.4.1). Catalysed by ribonucleoside-diphosphate reductase alpha chain: nrdA; ribonucleoside-diphosphate reductase beta chain: nrdB.
Step 4: dGDP <=> dGTP. ATP + dGDP <=> ADP + dGTP (R01857, EC 2.7.4.6). Catalysed by nucleoside-diphosphate kinase: ndk.
Step 5: New starting compound: CDP => dCDP. dCDP + Thioredoxin disulfide + H2O <=> Thioredoxin + CDP (R02024, EC 1.17.4.1). Catalysed by ribonucleoside-diphosphate reductase alpha chain: nrdA; ribonucleoside-diphosphate reductase beta chain: nrdB.
Step 6: dCDP => dCTP. ATP + dCDP <=> ADP + dCTP (R02326, EC 2.7.4.6). Catalysed by nucleoside-diphosphate kinase: ndk.
Step 7: New starting compound: UDP => dUDP. dUDP + Thioredoxin disulfide + H2O <=> Thioredoxin + UDP (R02018, EC 1.17.4.1). Catalysed by ribonucleoside-diphosphate reductase alpha chain: nrdA; ribonucleoside-diphosphate reductase beta chain: nrdB.
Step 8: dUDP => dUTP. ATP + dUDP <=> ADP + dUTP (R02331, EC 2.7.4.6). Catalysed by nucleoside-diphosphate kinase: ndk.

Reaction sequence 5 (genes listed for only part of it)
Step 1: GMP => Guanosine. GMP + H2O <=> Guanosine + Orthophosphate (R01227, EC 3.1.3.5). Catalysed by 5'-nucleotidase: LMOSLCC5850_0126.
Step 2: Guanosine <=> Guanine. Guanosine + Orthophosphate <=> Guanine + alpha-D-Ribose 1-phosphate (R02147, EC 2.4.2.1). Catalysed by purine-nucleoside phosphorylase: punA (LMOSLCC5850_2014); purine-nucleoside phosphorylase: deoD (LMOSLCC5850_1918).
Step 3: Guanine => Xanthine. Reaction R01676. No gene is listed for this step.
Step 4: Xanthine => Urate. Reaction R02103 or R02107. No gene is listed for this step.

Further reactions
  IMP => Inosine. IMP + H2O <=> Inosine + Orthophosphate (R01126, EC 3.1.3.5). Catalysed by 5'-nucleotidase: LMOSLCC5850_0126.
  AMP => Adenosine. AMP + H2O <=> Adenosine + Orthophosphate (R00183, EC 3.1.3.5). Catalysed by 5'-nucleotidase: LMOSLCC5850_0126.
  Inosine <=> Hypoxanthine. Inosine + Orthophosphate <=> Hypoxanthine + alpha-D-Ribose 1-phosphate (R01863, EC 2.4.2.1). Catalysed by purine-nucleoside phosphorylase: punA; purine-nucleoside phosphorylase: deoD.
  D-Ribose 5-phosphate => 5-Phospho-alpha-D-ribose 1-diphosphate. ATP + D-Ribose 5-phosphate <=> AMP + 5-Phospho-alpha-D-ribose 1-diphosphate (R01049, EC 2.7.6.1). Catalysed by ribose-phosphate pyrophosphokinase: prs-1 (LMOSLCC5850_0193), prs-2 (LMOSLCC5850_0502).
  1-(5'-Phosphoribosyl)-5-amino-4-imidazolecarboxamide <=> 5-Amino-4-imidazolecarboxyamide. 1-(5'-Phosphoribosyl)-5-amino-4-imidazolecarboxamide + Diphosphate <=> 5-Amino-4-imidazolecarboxyamide + 5-Phospho-alpha-D-ribose 1-diphosphate (R04378, EC 2.4.2.7). Catalysed by adenine phosphoribosyltransferase: apt (LMOSLCC5850_1587).
  Adenine => Hypoxanthine. Adenine + H2O <=> Hypoxanthine + Ammonia (R01244, EC 3.5.4.2). Catalysed by adenine deaminase: adeC (LMOSLCC5850_1804).
  Hypoxanthine => IMP. IMP + Diphosphate <=> Hypoxanthine + 5-Phospho-alpha-D-ribose 1-diphosphate (R01132, EC 2.4.2.8). Catalysed by bifunctional protein TilS/HprT: LMOSLCC5850_0213.
  Adenine <=> Deoxyadenosine. Deoxyadenosine + Orthophosphate <=> Adenine + 2-Deoxy-D-ribose 1-phosphate (R02557, EC 2.4.2.1). Catalysed by purine-nucleoside phosphorylase: punA; purine-nucleoside phosphorylase: deoD.
  dAMP <=> dADP. ATP + dAMP <=> ADP + dADP (R01547, EC 2.7.4.3). Catalysed by adenylate kinase: adk.
  dAMP <=> Deoxyadenosine. dAMP + H2O <=> Deoxyadenosine + Orthophosphate (R02088, EC 3.1.3.5). Catalysed by 5'-nucleotidase: LMOSLCC5850_0126.
  Deoxyinosine <=> Hypoxanthine. Deoxyinosine + Orthophosphate <=> Hypoxanthine + 2-Deoxy-D-ribose 1-phosphate (R02748, EC 2.4.2.1). Catalysed by purine-nucleoside phosphorylase: punA; purine-nucleoside phosphorylase: deoD.
  AMP <=> Adenine. AMP + Diphosphate <=> Adenine + 5-Phospho-alpha-D-ribose 1-diphosphate (R00190, EC 2.4.2.7). Catalysed by adenine phosphoribosyltransferase: apt.
  Adenosine <=> Adenine. Adenosine + Orthophosphate <=> Adenine + alpha-D-Ribose 1-phosphate (R01561, EC 2.4.2.1). Catalysed by purine-nucleoside phosphorylase: punA; purine-nucleoside phosphorylase: deoD.
  Xanthine => Xanthosine 5'-phosphate. Xanthosine 5'-phosphate + Diphosphate <=> Xanthine + 5-Phospho-alpha-D-ribose 1-diphosphate (R02142, EC 2.4.2.22, 2.4.2.8). Catalysed by xanthine phosphoribosyltransferase: xpt (LMOSLCC5850_1947); bifunctional protein TilS/HprT: LMOSLCC5850_0213.
  Xanthosine 5'-phosphate => Xanthosine. Xanthosine 5'-phosphate + H2O <=> Xanthosine + Orthophosphate (R02719, EC 3.1.3.5). Catalysed by 5'-nucleotidase: LMOSLCC5850_0126.
  Xanthosine <=> Xanthine. Xanthosine + Orthophosphate <=> Xanthine + alpha-D-Ribose 1-phosphate (R02297, EC 2.4.2.1). Catalysed by purine-nucleoside phosphorylase: punA; purine-nucleoside phosphorylase: deoD.
  Allantoate => (S)-Ureidoglycine. Allantoate + H2O <=> (S)-Ureidoglycine + Ammonia + CO2 (R02423, EC 3.5.3.9). Catalysed by allantoate deiminase: argE (LMOSLCC5850_0530).
  Carbamoyl phosphate => HCO3- + Ammonia. ATP + Ammonia + HCO3- <=> ADP + Carbamoyl phosphate + H2O (R00150, EC 2.7.2.2). Catalysed by carbamate kinase: arcC (LMOSLCC5850_0039).
  ATP => dATP. ATP + Formate <=> dATP + CO2 + H2O (R11634, EC 1.1.98.6). Catalysed by ribonucleoside-triphosphate reductase (formate): nrdD (LMOSLCC5850_0271).
  Guanine => GMP. GMP + Diphosphate <=> Guanine + 5-Phospho-alpha-D-ribose 1-diphosphate (R01229, EC 2.4.2.22, 2.4.2.8). Catalysed by xanthine phosphoribosyltransferase: xpt; bifunctional protein TilS/HprT: LMOSLCC5850_0213.
  dGTP => dGMP. dGTP + H2O <=> dGMP + Diphosphate (R01855, EC 3.6.1.-). Catalysed by XTP/dITP diphosphohydrolase: LMOSLCC5850_1229.
  dGMP <=> Deoxyguanosine. dGMP + H2O <=> Deoxyguanosine + Orthophosphate (R01968, EC 3.1.3.5). Catalysed by 5'-nucleotidase: LMOSLCC5850_0126.
  dGMP <=> dGDP. ATP + dGMP <=> ADP + dGDP (R02090, EC 2.7.4.8). Catalysed by guanylate kinase: gmk.
  N6-Succino-2-amino-2'-deoxyadenylate => dZMP. N6-Succino-2-amino-2'-deoxyadenylate <=> dZMP + Fumarate (R12851, EC 4.3.2.2). Catalysed by adenylosuccinate lyase: purB.
  dZMP => dZDP. dZMP + ATP <=> dZDP + ADP (R12852, EC 2.7.4.8). Catalysed by guanylate kinase: gmk.
  dZDP => dZTP. dZDP + ATP <=> dZTP + ADP (R12853, EC 2.7.4.6). Catalysed by nucleoside-diphosphate kinase: ndk.
  Deoxyguanosine <=> Guanine. Deoxyguanosine + Orthophosphate <=> Guanine + 2-Deoxy-D-ribose 1-phosphate (R01969, EC 2.4.2.1). Catalysed by purine-nucleoside phosphorylase: punA; purine-nucleoside phosphorylase: deoD.
  dGTP => Deoxyguanosine. dGTP + H2O <=> Deoxyguanosine + Triphosphate (R01856, EC 3.1.5.1). Catalysed by dGTPase: dgt (LMOSLCC5850_2669).
  GTP => Guanosine 3'-diphosphate 5'-triphosphate. ATP + GTP <=> AMP + Guanosine 3'-diphosphate 5'-triphosphate (R00429, EC 2.7.6.5). Catalysed by GTP diphosphokinase / guanosine-3',5'-bis(diphosphate) 3'-diphosphatase: relA (LMOSLCC5850_1586); GTP pyrophosphokinase: LMOSLCC5850_0971, LMOSLCC5850_0802.
  Guanosine 3',5'-bis(diphosphate) <=> GDP. Guanosine 3',5'-bis(diphosphate) + H2O <=> GDP + Diphosphate (R00336, EC 3.1.7.2). Catalysed by GTP diphosphokinase / guanosine-3',5'-bis(diphosphate) 3'-diphosphatase: relA.
  GTP => dGTP. GTP + Formate <=> dGTP + CO2 + H2O (R11633, EC 1.1.98.6). Catalysed by ribonucleoside-triphosphate reductase (formate): nrdD.
  IDP <=> ITP. ATP + IDP <=> ADP + ITP (R00722, EC 2.7.4.6). Catalysed by nucleoside-diphosphate kinase: ndk.
  ITP => IMP. ITP + H2O <=> IMP + Diphosphate (R00720, EC 3.6.1.66). Catalysed by XTP/dITP diphosphohydrolase: LMOSLCC5850_1229.
  ADP-ribose => D-Ribose 5-phosphate. ADP-ribose + H2O <=> AMP + D-Ribose 5-phosphate (R01054, EC 3.6.1.13, 3.6.1.-). Catalysed by ADP-ribose diphosphatase: nudF (LMOSLCC5850_2026).
  alpha-D-Ribose 1-phosphate <=> D-Ribose 5-phosphate (R01057, EC 5.4.2.2, 5.4.2.7). Catalysed by phosphoglucomutase: LMOSLCC5850_2478; phosphopentomutase: deoB (LMOSLCC5850_2015).
  XTP => Xanthosine 5'-phosphate. XTP + H2O <=> Xanthosine 5'-phosphate + Diphosphate (R02720, EC 3.6.1.66). Catalysed by XTP/dITP diphosphohydrolase: LMOSLCC5850_1229.
  dIDP <=> dITP. ATP + dIDP <=> ADP + dITP (R03530, EC 2.7.4.6). Catalysed by nucleoside-diphosphate kinase: ndk.
  dITP => 2'-Deoxyinosine 5'-phosphate. dITP + H2O <=> 2'-Deoxyinosine 5'-phosphate + Diphosphate (R03531, EC 3.6.1.66). Catalysed by XTP/dITP diphosphohydrolase: LMOSLCC5850_1229.
  2',3'-Cyclic AMP => 3'-AMP. 2',3'-Cyclic AMP + H2O <=> 3'-AMP (R03537, EC 3.1.4.16). Catalysed by 2',3'-cyclic-nucleotide 2'-phosphodiesterase: LMOSLCC5850_1460.
  2',3'-Cyclic GMP => Guanosine 3'-phosphate. 2',3'-Cyclic GMP + H2O <=> Guanosine 3'-phosphate (R05135, EC 3.1.4.16). Catalysed by 2',3'-cyclic-nucleotide 2'-phosphodiesterase: LMOSLCC5850_1460.

This pathway is Purine metabolism - Listeria monocytogenes SLCC5850 (serotype 1/2a).
KEGG pathway lmoc00230
Class: Metabolism > Nucleotide metabolism

Modules complete in this genome
  De novo purine biosynthesis, PRPP + glutamine => IMP (M00048)
  Adenine ribonucleotide biosynthesis, IMP => ADP,ATP (M00049)
  Guanine ribonucleotide biosynthesis, IMP => GDP,GTP (M00050)
  Deoxyribonucleotide biosynthesis, ADP/GDP/CDP/UDP => dATP/dGTP/dCTP/dUTP (M00053)
  PRPP biosynthesis, ribose-5P => PRPP (M00005)
